A KEGG organism pathway
Organism: Listeria monocytogenes CFSAN006122 (Prokaryotes > Bacteria > Bacilli > Listeria)
Projected from a reference pathway through KEGG orthologs, so not all of it need apply to this organism.

Genes:
* Y193_03115: undecaprenyl/decaprenyl-phosphate alpha-N-acetylglucosaminyl 1-phosphate transferase [K02851; EC 2.7.8.33, 2.7.8.35]
* Y193_10955: undecaprenyl/decaprenyl-phosphate alpha-N-acetylglucosaminyl 1-phosphate transferase [K02851; EC 2.7.8.33, 2.7.8.35]

This pathway is O-Antigen repeat unit biosynthesis - Listeria monocytogenes CFSAN006122.
KEGG pathway lmv00542
Class: Metabolism > Glycan biosynthesis and metabolism

O-antigen is a repetitive glycan polymer synthesized as the most variable part in the lipopolysaccharide (LPS) biosynthesis (map00541). Structural diversity of O-antigen repeat units results from genetic diversity as summarized here for completely sequenced Escherichia coli genomes, many of which are for pathogenic strains.
